Valine, leucine and isoleucine degradation in Streptococcus equi subsp. zooepidemicus
Subsystem of 40041.89 (emmamglass/PATHGENN), a genome-scale metabolic model of Streptococcus equi subsp. zooepidemicus. It holds 10 reactions and 3 genes.
The model file names no subsystems; reactions are grouped by the subsystem or pathway that their identifiers have in BiGG, VMH, KEGG or MetaCyc, so a group may be only a fragment of its pathway.
Identifiers like sez:Sez_1146 are KEGG genes, often of other species, which seem to stand in for this genome's matching genes.

- L-Valine + 2-Oxoglutarate ⇌ 3-Methyl-2-oxobutanoate + L-Glutamate in the cytosol. Valine Transaminase (EC 2.6.1.42, 2.6.1.6), encoded by sez:Sez_1146.
- L-Isoleucine + 2-Oxoglutarate ⇌ 3MOP + L-Glutamate in the cytosol. Isoleucine Transaminase (EC 2.6.1.42), encoded by sez:Sez_1146.
- L-Leucine + 2-Oxoglutarate ⇌ 4MOP + L-Glutamate in the cytosol. BRANCHED-CHAINAMINOTRANSFERLEU-RXN (EC 2.6.1.42, 2.6.1.6, 2.6.1.67), encoded by sez:Sez_1146.
- TPP + H+ + 4MOP ⇌ 3-Methyl-1-hydroxybutyl-TPP + CO2 in the cytosol. 3-methyl-2-oxobutanoate dehydrogenase, 4-Methyl-2-oxopentanoate transforming (EC 1.2.4.4), encoded by phm:PSMK_10410.
- TPP + H+ + 3MOP ⇌ 2-Methyl-1-hydroxybutyl-TPP + CO2 in the cytosol. 3-methyl-2-oxobutanoate dehydrogenase, 3-Methyl-2-oxopentanoate transforming (EC 1.2.4.4), encoded by phm:PSMK_10410.
- TPP + H+ + 3-Methyl-2-oxobutanoate ⇌ CO2 + 2-Methyl-1-hydroxypropyl-TPP in the cytosol. 3-methyl-2-oxobutanoate dehydrogenase (EC 1.2.4.4), encoded by phm:PSMK_10410.
- 2-Methyl-1-hydroxypropyl-TPP + Lipoamide ⇌ TPP + S-(2-Methylpropionyl)-dihydrolipoamide in the cytosol. 3-methyl-2-oxobutanoate dehydrogenase, 2-Methyl-1-hydroxypropyl-ThPP transforming (EC 1.2.4.4), encoded by phm:PSMK_10410.
- Methacrylyl-CoA + H2O ⇌ (S)-3-Hydroxyisobutyryl-CoA in the cytosol. (S)-3-Hydroxyisobutyryl-CoA hydro-lyase (EC 4.2.1.17), encoded by dex:HWD60_13890.
- Dimethylacryloyl-CoA + H2O ⇌ 3-Hydroxyisovaleryl-CoA in the cytosol. Enoyl-Coa Hydratase, 3-Hydroxyisovaleryl-Coa Forming (EC 4.2.1.17), encoded by dex:HWD60_13890.
- 2-methyl-3-hydroxy-butyryl-CoA ⇌ Tiglyl-CoA + H2O in the cytosol. Unsaturated Acyl-Coa Hydratase (EC 4.2.1.17), encoded by dex:HWD60_13890.